Tyrosine, Tryptophan, and Phenylalanine Metabolism in an organism or community that the file does not name
Subsystem of CL_bin_17_pep (JianfengLiu1/Biohydrogen_GEMs_iMeta), a genome-scale metabolic model of an organism or community that the file does not name. It holds 16 reactions and 13 genes.
The model file names no subsystems; reactions are grouped by the subsystem or pathway that their identifiers have in BiGG, VMH, KEGG or MetaCyc, so a group may be only a fragment of its pathway.

1. 3-deoxy-D-arabino-heptulosonate 7-phosphate synthetase, EC 2.5.1.54
   D-Erythrose 4-phosphate + H2O + Phosphoenolpyruvate -> 2-Dehydro-3-deoxy-D-arabino-heptonate 7-phosphate + Phosphate  (cytosol)
   Genes: CL_bin_17_GM001186 or CL_bin_17_GM001187
   Rhea 14717, 14718; KEGG R01826; MetaNetX MNXR97218

2. 3-dehydroquinate synthase, EC 4.2.3.4
   2-Dehydro-3-deoxy-D-arabino-heptonate 7-phosphate -> 3-Dehydroquinate + Phosphate  (cytosol)
   Genes: CL_bin_17_GM001189
   Rhea 21968, 21969; KEGG R03083; MetaNetX MNXR97447

3. 3-dehydroquinate dehydratase, irreversible, EC 4.2.1.10
   3-Dehydroquinate -> 3-Dehydroshikimate + H2O  (cytosol)
   Genes: CL_bin_17_GM001173 or CL_bin_17_GM001194
   Rhea 21096, 21097; KEGG R03084; MetaNetX MNXR97449

4. Shikimate dehydrogenase, EC 1.1.1.25, 1.1.1.282
   3-Dehydroshikimate + H+ + NADPH <-> NADP+ + Shikimate  (cytosol)
   Genes: CL_bin_17_GM001193
   Rhea 17737, 17738; KEGG R02413; MetaNetX MNXR104378

5. Shikimate kinase, EC 2.7.1.71
   ATP + Shikimate -> ADP + H+ + Shikimate 5-phosphate  (cytosol)
   Rhea 13121, 13122; KEGG R02412; MetaNetX MNXR104379

6. 3-phosphoshikimate 1-carboxyvinyltransferase, EC 2.5.1.19
   Phosphoenolpyruvate + Shikimate 5-phosphate <-> 5-O-(1-Carboxyvinyl)-3-phosphoshikimate + Phosphate  (cytosol)
   Genes: CL_bin_17_GM001190
   Rhea 21256, 21257; KEGG R03460; MetaNetX MNXR103226

7. Chorismate synthase, EC 4.2.3.5
   5-O-(1-Carboxyvinyl)-3-phosphoshikimate -> Chorismate + Phosphate  (cytosol)
   Genes: CL_bin_17_GM001191
   Rhea 21020, 21021; KEGG R01714; MetaNetX MNXR96709

8. Chorismate mutase, EC 5.4.99.5
   Chorismate -> Prephenate  (cytosol)
   Genes: CL_bin_17_GM001187 or CL_bin_17_GM001192
   Rhea 13897, 13898; KEGG R01715; MetaNetX MNXR96708

9. Prephenate dehydrogenase, EC 1.3.1.12
   NAD+ + Prephenate -> 3-(4-Hydroxyphenyl)pyruvate + CO2 + NADH  (cytosol)
   Genes: CL_bin_17_GM001188
   Rhea 13869, 13870; KEGG R01728; MetaNetX MNXR103121

10. Tyrosine transaminase, EC 2.6.1.1, 2.6.1.5, 2.6.1.57, 2.6.1.9
   2-Oxoglutarate + L-Tyrosine <-> 3-(4-Hydroxyphenyl)pyruvate + L-Glutamate  (cytosol)
   Genes: CL_bin_17_GM000820 or CL_bin_17_GM001168 or CL_bin_17_GM001239
   Rhea 15093, 15094; KEGG R00734; MetaNetX MNXR105000

11. Phenylalanine transaminase, EC 2.6.1.1, 2.6.1.5, 2.6.1.57, 2.6.1.9
   2-Oxoglutarate + L-Phenylalanine <-> L-Glutamate + Phenylpyruvate  (cytosol)
   Genes: CL_bin_17_GM000820 or CL_bin_17_GM001168 or CL_bin_17_GM001239
   Rhea 25152, 25153; KEGG R00694; MetaNetX MNXR126234

12. Prephenate dehydratase, EC 4.2.1.51, 4.2.1.91
   H+ + Prephenate -> CO2 + H2O + Phenylpyruvate  (cytosol)
   Genes: CL_bin_17_GM001192
   Rhea 21648, 21649; KEGG R01373; MetaNetX MNXR126086

13. Anthranilate phosphoribosyltransferase, EC 2.4.2.18
   Anthranilate + 5-Phospho-alpha-D-ribose 1-diphosphate -> N-(5-Phospho-D-ribosyl)anthranilate + Diphosphate  (cytosol)
   Rhea http://identifiers.org/rhea/11768,http://identifiers.org/rhea/11769,http://identifiers.org/rhea/11770,http://identifiers.org/rhea/11771

14. Phosphoribosylanthranilate isomerase (irreversible), EC 5.3.1.24
   N-(5-Phospho-D-ribosyl)anthranilate -> 1-(2-Carboxyphenylamino)-1-deoxy-D-ribulose 5-phosphate  (cytosol)
   Rhea http://identifiers.org/rhea/21540,http://identifiers.org/rhea/21541,http://identifiers.org/rhea/21542,http://identifiers.org/rhea/21543

15. Indole-3-glycerol-phosphate synthase, EC 4.1.1.48
   1-(2-Carboxyphenylamino)-1-deoxy-D-ribulose 5-phosphate + H+ -> C'-(3-Indolyl)-glycerol 3-phosphate + CO2 + H2O  (cytosol)
   Rhea http://identifiers.org/rhea/23476,http://identifiers.org/rhea/23477,http://identifiers.org/rhea/23478,http://identifiers.org/rhea/23479

16. Tryptophan synthase (indoleglycerol phosphate), EC 4.2.1.20
   C'-(3-Indolyl)-glycerol 3-phosphate + L-Serine -> Glyceraldehyde 3-phosphate + H2O + L-Tryptophan  (cytosol)
   Rhea http://identifiers.org/rhea/10532,http://identifiers.org/rhea/10533,http://identifiers.org/rhea/10534,http://identifiers.org/rhea/10535